Glutamate metabolism in Bacillus cereus VDM053
Subsystem of AGORA2 Bacillus cereus VDM053, a genome-scale metabolic model of Bacillus cereus VDM053, version 2.01. It holds 15 reactions and 27 genes.

1. 1-pyrroline-5-carboxylate dehydrogenase, EC 1.5.1.12
   1-Pyrroline-5-carboxylate + 2 H2O + NAD+ -> L-glutamate + H+ + NADH  (cytosol)
   Genes: IKQ_RS01210
   MetaNetX MNXR69619

2. ATP:L-glutamate 1-phosphotransferase
   ATP + L-glutamate + H+ <-> ADP + L-Glutamyl 1-phosphate  (cytosol)
   Genes: IKQ_RS28625 or WP_001036333.1

3. Glutamine Synthetase, EC 6.3.1.2
   ATP + L-glutamate + Ammonium -> ADP + L-glutamine + H+ + phosphate  (cytosol)
   Genes: 1053249.3.3970_18.peg
   Rhea 16172; KEGG R00253; MetaNetX MNXR100024

4. L-Glutamine:D-glutamyl-peptide 5-glutamyltransferase
   D-Glutamyl-peptide + L-glutamine <-> 5-L-Glutamyl-D-glutamyl-peptide + Ammonium  (cytosol)
   Genes: IKQ_RS21095 or WP_000635345.1

5. glutaminase, EC 1.4.1.13, 1.4.7.1, 3.5.1.2, 3.5.1.38, 4.3.3.6, 6.3.4.2, 6.3.5.2, 6.3.5.4, 6.3.5.5
   L-glutamine + H2O -> L-glutamate + Ammonium  (cytosol)
   Genes: 1053249.3.343.peg
   Rhea 15892; KEGG R00256; MetaNetX MNXR100030

6. Glutamate Decarboxylase, EC 4.1.1.15
   L-glutamate + H+ -> 4-Aminobutanoate + CO2  (cytosol)
   Genes: IKQ_RS21090 or WP_016131048.1 or WP_000084908.1
   Rhea 17788; KEGG R00261; MetaNetX MNXR95942

7. 4-aminobutyrate transaminase, EC 2.6.1.19
   4-Aminobutanoate + 2-Oxoglutarate -> L-glutamate + Succinic semialdehyde  (cytosol)
   Genes: IKQ_RS01280

8. glutamate dehydrogenase (NAD), EC 1.4.1.4
   L-glutamate + H2O + NAD+ -> 2-Oxoglutarate + H+ + NADH + Ammonium  (cytosol)
   Genes: 1053249.3.1572_6.peg or 1053249.3.1715_6.peg
   MetaNetX MNXR82979

9. D-alanine transaminase, EC 2.6.1.21
   2-Oxoglutarate + D-alanine <-> D-Glutamate + Pyruvate  (cytosol)
   Genes: (IKQ_RS29105 or IKQ_RS12170) or (WP_016129301.1 or WP_002077948.1)
   MetaNetX MNXR629

10. D-Glutamate hydro-lyase (cyclizing)
   D-Glutamate <-> 5-Oxo-D-proline + H2O  (cytosol)
   Genes: WP_016130287.1 or IKQ_RS23440

11. glutamate racemase, EC 5.1.1.3
   D-Glutamate <-> L-glutamate  (cytosol)
   Genes: 1053249.3.4815.peg
   MetaNetX MNXR31606

12. glutamate dehydrogenase (NADP), EC 1.4.1.4
   L-glutamate + H2O + NADP+ <-> 2-Oxoglutarate + H+ + NADPH + Ammonium  (cytosol)
   Genes: 1053249.3.1572_2.peg or 1053249.3.1715_2.peg
   MetaNetX MNXR82980

13. L-Glutamate:NADP+ oxidoreductase (transaminating), EC 1.4.1.13
   2 L-glutamate + NADP+ <-> 2-Oxoglutarate + L-glutamine + H+ + NADPH  (cytosol)
   Genes: (IKQ_RS14890 or IKQ_RS26430 or IKQ_RS01985 or IKQ_RS07455) and unknown gene
   MetaNetX MNXR31609

14. glutamate synthase (NADH2), EC 1.4.1.13
   2-Oxoglutarate + L-glutamine + H+ + NADH -> 2 L-glutamate + NAD+  (cytosol)
   Genes: 1053249.3.373_1.peg
   MetaNetX MNXR31608

15. 1-pyrroline-5-carboxylate dehydrogenase, EC 1.5.1.12
   L-Glutamate 5-semialdehyde + H2O + NAD+ -> L-glutamate + 2 H+ + NADH  (cytosol)
   Genes: IKQ_RS01210
   MetaNetX MNXR32297

Genes: IKQ_RS01280, IKQ_RS29105, IKQ_RS12170, WP_016129301.1, WP_002077948.1, IKQ_RS28625, WP_001036333.1, 1053249.3.3970_18.peg, IKQ_RS21090, WP_016131048.1, WP_000084908.1, 1053249.3.1572_6.peg, 1053249.3.1715_6.peg, 1053249.3.1572_2.peg, 1053249.3.1715_2.peg, IKQ_RS21095, WP_000635345.1, WP_016130287.1, IKQ_RS23440, 1053249.3.343.peg, IKQ_RS14890, IKQ_RS26430, IKQ_RS01985, IKQ_RS07455, 1053249.3.4815.peg, 1053249.3.373_1.peg, IKQ_RS01210